One subsystem of GCF_964246375.1 (pascalaldo/bigg_models_data), a genome-scale metabolic model of an organism or community that the file does not name: 7 reactions and 7 genes.
The model file names no subsystems; reactions are grouped by the subsystem or pathway that their identifiers have in BiGG, VMH, KEGG or MetaCyc, so a group may be only a fragment of its pathway.

1. D alanyl aminopeptidase, EC 3.4.13.22
   D-Alanyl-D-alanine + H2O → 2 D-Alanine  (extracellular space)
   Genes: CLOINNGCF_964246375_04540

2. Imidazole glycerol 3 phosphate synthase, EC 2.4.2.-, 4.1.3.-
   L-Glutamine + 5-[(5-phospho-1-deoxyribulos-1-ylamino)methylideneamino]-1-(5-phosphoribosyl)imidazole-4-carboxamide → 5-Amino-1-(5-Phospho-D-ribosyl)imidazole-4-carboxamide + D-erythro-1-(Imidazol-4-yl)glycerol 3-phosphate + L-Glutamate + H+  (cytosol)
   Genes: CLOINNGCF_964246375_01260

3. Imidazoleglycerol phosphate dehydratase, EC 4.2.1.19
   D-erythro-1-(Imidazol-4-yl)glycerol 3-phosphate → H2O + 3-(Imidazol-4-yl)-2-oxopropyl phosphate  (cytosol)
   Genes: CLOINNGCF_964246375_01245

4. Histidinol phosphate transaminase, EC 2.6.1.9
   L-Glutamate + 3-(Imidazol-4-yl)-2-oxopropyl phosphate ⇌ 2-Oxoglutarate + L-Histidinol phosphate  (cytosol)
   Genes: CLOINNGCF_964246375_01250

5. Ornithine carbamoyltransferase, EC 2.1.3.3
   Carbamoyl phosphate + L Ornithine ⇌ L-Citrulline + H+ + Phosphate  (cytosol)
   Genes: CLOINNGCF_964246375_21580

6. L methionine S oxide reductase  trdrd, EC 1.8.4.13, 1.8.4.14
   L Methionine S oxide + Reduced thioredoxin → H2O + L-Methionine + Oxidized thioredoxin  (cytosol)
   Genes: CLOINNGCF_964246375_03835 or CLOINNGCF_964246375_11855

7. L methionine S oxide reductase  H2O2
   Hydrogen peroxide + L-Methionine → H2O + L Methionine S oxide  (cytosol)
   Genes: CLOINNGCF_964246375_03835

Genes: CLOINNGCF_964246375_04540, CLOINNGCF_964246375_01250, CLOINNGCF_964246375_01260, CLOINNGCF_964246375_01245, CLOINNGCF_964246375_03835, CLOINNGCF_964246375_11855, CLOINNGCF_964246375_21580

Subsystem: Amino acids and related molecules